# Cardiolipin Biosynthesis CL(15:0/i-17:0/i-20:0/22:0) (SMP0663813)

Organism: Rattus norvegicus
Category: Metabolite Pathway / Metabolic
Propagated by homology from SMP0223299

## Summary
Cardiolipin (CL) is an important component of the inner mitochondrial membrane where it constitutes about 20% of the total lipid composition. It is essential for the optimal function of numerous enzymes that are involved in mitochondrial energy metabolism (Wikipedia). Cardiolipin biosynthesis occurs mainly in the mitochondria, but there also exists an alternative synthesis route for CDP-diacylglycerol that takes place in the endoplasmic reticulum. This second route may supplement this pathway. All membrane-localized enzymes are coloured dark green in the image. First, dihydroxyacetone phosphate (or glycerone phosphate) from glycolysis is used by the cytosolic enzyme glycerol-3-phosphate dehydrogenase [NAD(+)] to synthesize sn-glycerol 3-phosphate. Second, the mitochondrial outer membrane enzyme glycerol-3-phosphate acyltransferase esterifies an acyl-group to the sn-1 position of sn-glycerol 3-phosphate to form 1-acyl-sn-glycerol 3-phosphate (lysophosphatidic acid or LPA). Third, the enzyme 1-acyl-sn-glycerol-3-phosphate acyltransferase converts LPA into phosphatidic acid (PA or 1,2-diacyl-sn-glycerol 3-phosphate) by esterifying an acyl-group to the sn-2 position of the glycerol backbone. PA is then transferred to the inner mitochondrial membrane to continue cardiolipin synthesis. Fourth, magnesium-dependent phosphatidate cytidylyltransferase catalyzes the conversion of PA into CDP-diacylglycerol. Fifth, CDP-diacylglycerol--glycerol-3-phosphate 3-phosphatidyltransferase synthesizes phosphatidylglycerophosphate (PGP). Sixth, phosphatidylglycerophosphatase and protein-tyrosine phosphatase dephosphorylates PGP to form phosphatidylglycerol (PG). Last, cardiolipin synthase catalyzes the synthesis of cardiolipin by transferring a phosphatidyl group from a second CDP-diacylglycerol to PG. It requires a divalent metal cation cofactor.

## References
PMID 15057822, PMID 22673903, PMID 15489334, PMID 15632090